Other in Saccharomyces cerevisiae S288C
Subsystem of OptFlux repository model iMM904, a genome-scale metabolic model of Saccharomyces cerevisiae S288C. It holds 10 reactions and 11 genes.

- 2 3 Cyclic AMP + H + H2O -> Adenosine 2 phosphate in the cytosol. ADP ribose 2 3 cyclic phosphodiesterase, encoded by CPD1.
- 2 Deoxy D glucose 6 phosphate + H2O -> 2 Deoxy D glucose + Phosphate in the cytosol. 2 deoxyglucose 6 phosphatase (EC 3.1.3.68), encoded by DOG1 or DOG2.
- trans Aconitate + S Adenosyl L methionine -> E 3 carboxyl 2 pentenedioate 5 methyl ester + S Adenosyl L homocysteine in the cytosol. trans aconitate 3 methyltransferase (EC 2.1.1.145), encoded by TMT1.
- CO2 + H2O <-> H + Bicarbonate in the cytosol. HCO3 equilibration reaction (EC 4.2.1.1), no gene assigned.
- CO2 + H2O <-> H + Bicarbonate in the mitochondria. HCO3 equilibration reaction (EC 4.2.1.1), no gene assigned.
- CO2 + H2O <-> H + Bicarbonate in the nucleus. HCO3 equilibrium reaction nuclear (EC 4.2.1.1), no gene assigned.
- Hydrogen peroxide + Reduced thioredoxin -> 2 H2O + Oxidized thioredoxin in the cytosol. hydrogen peroxide reductase thioredoxin (EC 1.11.1.15, 1.11.1.16), encoded by (TRX1 and TSA2) or (TRX2 and TSA2).
- Hydrogen peroxide + Reduced thioredoxin <-> 2 H2O + Oxidized thioredoxin in the mitochondria. hydrogen peroxide reductase thioredoxin mitochondrial (EC 1.11.1.15, 1.11.1.16), encoded by PRX1 and TRX3.
- Hydrogen peroxide + Reduced thioredoxin -> 2 H2O + Oxidized thioredoxin in the nucleus. Thioredoxin nuclear irreversible (EC 1.11.1.15, 1.11.1.16), encoded by (DOT5 and TRX1) or (DOT5 and TRX2).
- Hydrogen peroxide + Reduced thioredoxin <-> 2 H2O + Oxidized thioredoxin in the peroxisome. hydrogen peroxide reductase thioredoxin peroxisomal (EC 1.11.1.15, 1.11.1.16), encoded by (AHP1 and TRX1) or (AHP1 and TRX2).